Phospholipid Biosynthesis CL(10:0/16:1(9Z)/10:0/16:1(9Z)) (SMP0560787)

Organism: Providencia rettgeri DSM 1131
Category: Metabolite Pathway / Metabolic
Propagated by homology from SMP0001767

Description
Phospholipids are membrane components in E. coli. The major phospholipids of E. coli are phosphatidylethanolamine, phosphatidylglycerol, and cardiolipin. All phospholipids contain sn-glycerol-3-phosphate esterified with fatty acids at the sn-1 and sn-2 positions. The reaction starts from a glycerone phosphate (dihydroxyacetone phosphate) produced in glycolysis. The glycerone phosphate is transformed into an sn-glycerol 3-phosphate (glycerol 3 phosphate) by NADPH-driven glycerol-3-phosphate dehydrogenase. sn-Glycerol 3-phosphate is transformed to a 1-acyl-sn-glycerol 3-phosphate (lysophosphatidic acid). This can be achieved by an sn-glycerol-3-phosphate acyltransferase that interacts either with a long-chain acyl-CoA or with an acyl-[acp]. The 1-acyl-sn-glycerol 3-phosphate is transformed into a 1,2-diacyl-sn-glycerol 3-phosphate (phosphatidic acid) through a 1-acylglycerol-3-phosphate O-acyltransferase. This compound is then converted into a CPD-diacylglycerol through a CTP phosphatidate cytididyltransferase. CPD-diacylglycerol can be transformed either into an L-1-phosphatidylserine or an L-1-phosphatidylglycerol-phosphate through a phosphatidylserine synthase or a phosphatidylglycerophosphate synthase, respectively. The L-1-phosphatidylserine transforms into L-1-phosphatidylethanolamine through a phosphatidylserine decarboxylase. On the other hand, L-1-phosphatidylglycerol-phosphate gets transformed into an L-1-phosphatidyl-glycerol through a phosphatidylglycerophosphatase. These 2 products combine to produce a cardiolipin and an ethanolamine. The L-1 phosphatidyl-glycerol can also interact with cardiolipin synthase resulting in a glycerol and a cardiolipin.